Arginine and proline metabolism in Methylomonas denitrificans
Subsystem of KBase model GCF_000785705.2, a genome-scale metabolic model of Methylomonas denitrificans. It holds 19 reactions and 15 genes.
The model file names no subsystems; reactions are grouped by the subsystem or pathway that their identifiers have in BiGG, VMH, KEGG or MetaCyc, so a group may be only a fragment of its pathway.

reaction | equation | compartment | EC | gene rule | PMID
rxn09188_c0: Proline dehydrogenase | FAD + L-Proline <=> FADH2 + 1-Pyrroline-5-carboxylate | cytosol | 1.5.99.8 | JT25_RS16435 | -
rxn00931_c0: L-Proline:NADP+ 5-oxidoreductase | NADP + L-Proline <=> NADPH + 2 H+ + 1-Pyrroline-5-carboxylate | cytosol | 1.5.1.2 | JT25_RS13435 | -
rxn00929_c0: L-Proline:NAD+ 5-oxidoreductase | NAD + L-Proline <=> NADH + 2 H+ + 1-Pyrroline-5-carboxylate | cytosol | 1.5.1.2 | JT25_RS13435 | -
rxn01637_c0: N2-Acetyl-L-ornithine:2-oxoglutarate aminotransferase | 2-Oxoglutarate + N-Acetylornithine <=> L-Glutamate + 2-Acetamido-5-oxopentanoate | cytosol | 2.6.1.11 | JT25_RS17305 and JT25_RS15455 | -
rxn00179_c0: ATP:L-glutamate 5-phosphotransferase | ATP + L-Glutamate <=> ADP + L-Glutamyl 5-phosphate | cytosol | 2.7.2.11 | JT25_RS07465 | -
rxn02373_c0: L-glutamate-5-semialdehyde:NADP+ 5-oxidoreductase (phosphorylating) | NADPH + H+ + L-Glutamyl 5-phosphate => NADP + Phosphate + L-Glutamate5-semialdehyde | cytosol | 1.2.1.41 | JT25_RS15650 and JT25_RS15755 | -
rxn02374_c0: L-glutamate 5-semialdehyde dehydratase (spontaneous) | L-Glutamate5-semialdehyde => H2O + H+ + 1-Pyrroline-5-carboxylate | cytosol | - | - | -
rxn00183_c0: L-Glutamate 5-semialdehyde:NAD+ oxidoreductase | H2O + NAD + L-Glutamate5-semialdehyde => NADH + L-Glutamate + 2 H+ | cytosol | 1.2.1.88, 1.5.1.12 | JT25_RS16435 | -
rxn00192_c0: Acetyl-CoA:L-glutamate N-acetyltransferase | Acetyl-CoA + L-Glutamate => CoA + H+ + N-Acetyl-L-glutamate | cytosol | 2.3.1.1 | JT25_RS07395 and JT25_RS17275 | -
rxn01636_c0: N2-Acetyl-L-ornithine:L-glutamate N-acetyltransferase | L-Glutamate + N-Acetylornithine <=> Ornithine + N-Acetyl-L-glutamate | cytosol | 2.3.1.35 | JT25_RS07395 | -
rxn01019_c0: Carbamoyl-phosphate:L-ornithine carbamoyltransferase | Ornithine + Carbamoylphosphate => Phosphate + H+ + Citrulline | cytosol | 2.1.3.3 | JT25_RS17300 | -
rxn00470_c0: L-ornithine carboxy-lyase (putrescine-forming) | Ornithine + H+ => CO2 + Putrescine | cytosol | 4.1.1.17 | - | -
rxn01917_c0: ATP:N-acetyl-L-glutamate 5-phosphotransferase | ATP + N-Acetyl-L-glutamate <=> ADP + n-acetylglutamyl-phosphate | cytosol | 2.7.2.8 | JT25_RS13420 | -
rxn02465_c0: N-acetyl-L-glutamate-5-semialdehyde:NADP+ 5-oxidoreductase (phosphrylating) | NADPH + H+ + n-acetylglutamyl-phosphate => NADP + Phosphate + 2-Acetamido-5-oxopentanoate | cytosol | 1.2.1.38 | JT25_RS17120 | -
rxn00405_c0: L-arginine carboxy-lyase (agmatine-forming) | L-Arginine + H+ => CO2 + Agmatine | cytosol | 4.1.1.19 | JT25_RS09735 | -
rxn01029_c0: Agmatine iminohydrolase | H2O + Agmatine => NH3 + N-Carbamoylputrescine | cytosol | 3.5.3.12 | JT25_RS06945 | -
rxn02359_c0: trans-4-Hydroxy-L-proline:(acceptor) oxidoreductase | FAD + trans-4-Hydroxy-L-proline <=> FADH2 + 3-Hydroxy-L-1-pyrroline-5-carboxylate | cytosol | 1.5.-.- | JT25_RS16435 | -
rxn01459_c0: 4-Aminobutyraldehyde:NAD+ oxidoreductase | H2O + NADP + 4-Aminobutanal => NADPH + 2 H+ + GABA | cytosol | 1.2.1.3 | JT25_RS02370 | -
rxn01851_c0: 4-aminobutanal:NAD+ 1-oxidoreductase | H2O + NAD + 4-Aminobutanal => NADH + 2 H+ + GABA | cytosol | 1.2.1.-, 1.2.1.19, 1.2.1.3 | JT25_RS02370 | -